A KEGG organism pathway
Organism: Bartonella sp. JB15 (Prokaryotes > Bacteria > Alphaproteobacteria > Bartonella)
Derived from the reference map by orthology, which does not show that the pathway is active here.

Reaction sequence 1:
1. Acetyl-[acyl-carrier protein] + Malonyl-[acyl-carrier protein] => Acetoacetyl-[acp]. Acetyl-[acyl-carrier protein] + Malonyl-[acyl-carrier protein] <=> Acetoacetyl-[acp] + CO2 + Acyl-carrier protein (R04355, EC 2.3.1.179, 2.3.1.41). Catalysed by 3-oxoacyl-[acyl-carrier-protein] synthase I: BJB15x_000110; 3-oxoacyl-[acyl-carrier-protein] synthase II: BJB15x_003990, BJB15x_006910, BJB15x_006920.
2. Acetoacetyl-[acp] => (3R)-3-Hydroxybutanoyl-[acyl-carrier protein]. (3R)-3-Hydroxybutanoyl-[acyl-carrier protein] + NADP+ <=> Acetoacetyl-[acp] + NADPH + H+ (R04533, EC 1.1.1.100). Catalysed by 3-oxoacyl-[acyl-carrier protein] reductase: BJB15x_003970.
3. (3R)-3-Hydroxybutanoyl-[acyl-carrier protein] => But-2-enoyl-[acyl-carrier protein]. (3R)-3-Hydroxybutanoyl-[acyl-carrier protein] <=> But-2-enoyl-[acyl-carrier protein] + H2O (R04428, EC 4.2.1.59). Catalysed by 3-hydroxyacyl-[acyl-carrier protein] dehydratase / trans-2-decenoyl-[acyl-carrier protein] isomerase: BJB15x_000120; 3-hydroxyacyl-[acyl-carrier-protein] dehydratase: BJB15x_007290.
4. But-2-enoyl-[acyl-carrier protein] => Butyryl-[acp]. Butyryl-[acp] + NAD+ <=> But-2-enoyl-[acyl-carrier protein] + NADH + H+ (R04429, EC 1.3.1.9). Catalysed by enoyl-[acyl-carrier protein] reductase I: BJB15x_000090, BJB15x_002810. Alternatively: Butyryl-[acp] + NADP+ <=> But-2-enoyl-[acyl-carrier protein] + NADPH + H+ (R04430, EC 1.3.1.10). Catalysed by enoyl-[acyl-carrier protein] reductase I: BJB15x_000090, BJB15x_002810.
5. Butyryl-[acp] + Malonyl-[acyl-carrier protein] => 3-Oxohexanoyl-[acp]. Butyryl-[acp] + Malonyl-[acyl-carrier protein] <=> 3-Oxohexanoyl-[acp] + CO2 + Acyl-carrier protein (R04952, EC 2.3.1.179, 2.3.1.41). Catalysed by 3-oxoacyl-[acyl-carrier-protein] synthase I: BJB15x_000110; 3-oxoacyl-[acyl-carrier-protein] synthase II: BJB15x_003990, BJB15x_006910, BJB15x_006920.
6. 3-Oxohexanoyl-[acp] => (3R)-3-Hydroxyhexanoyl-[acyl-carrier protein]. (3R)-3-Hydroxyhexanoyl-[acyl-carrier protein] + NADP+ <=> 3-Oxohexanoyl-[acp] + NADPH + H+ (R04953, EC 1.1.1.100). Catalysed by 3-oxoacyl-[acyl-carrier protein] reductase: BJB15x_003970.
7. (3R)-3-Hydroxyhexanoyl-[acyl-carrier protein] => trans-Hex-2-enoyl-[acp]. (3R)-3-Hydroxyhexanoyl-[acyl-carrier protein] <=> trans-Hex-2-enoyl-[acp] + H2O (R04954, EC 4.2.1.59). Catalysed by 3-hydroxyacyl-[acyl-carrier protein] dehydratase / trans-2-decenoyl-[acyl-carrier protein] isomerase: BJB15x_000120; 3-hydroxyacyl-[acyl-carrier-protein] dehydratase: BJB15x_007290.
8. trans-Hex-2-enoyl-[acp] => Hexanoyl-[acp]. Hexanoyl-[acp] + NAD+ <=> trans-Hex-2-enoyl-[acp] + NADH + H+ (R04955, EC 1.3.1.9). Catalysed by enoyl-[acyl-carrier protein] reductase I: BJB15x_000090, BJB15x_002810. Alternatively: Hexanoyl-[acp] + NADP+ <=> trans-Hex-2-enoyl-[acp] + NADPH + H+ (R04956, EC 1.3.1.10). Catalysed by enoyl-[acyl-carrier protein] reductase I: BJB15x_000090, BJB15x_002810.
9. Hexanoyl-[acp] + Malonyl-[acyl-carrier protein] => 3-Oxooctanoyl-[acp]. Hexanoyl-[acp] + Malonyl-[acyl-carrier protein] <=> 3-Oxooctanoyl-[acp] + CO2 + Acyl-carrier protein (R04957, EC 2.3.1.179, 2.3.1.41). Catalysed by 3-oxoacyl-[acyl-carrier-protein] synthase I: BJB15x_000110; 3-oxoacyl-[acyl-carrier-protein] synthase II: BJB15x_003990, BJB15x_006910, BJB15x_006920.
10. 3-Oxooctanoyl-[acp] => (3R)-3-Hydroxyoctanoyl-[acyl-carrier protein]. (3R)-3-Hydroxyoctanoyl-[acyl-carrier protein] + NADP+ <=> 3-Oxooctanoyl-[acp] + NADPH + H+ (R04536, EC 1.1.1.100). Catalysed by 3-oxoacyl-[acyl-carrier protein] reductase: BJB15x_003970.
11. (3R)-3-Hydroxyoctanoyl-[acyl-carrier protein] => trans-Oct-2-enoyl-[acp]. (3R)-3-Hydroxyoctanoyl-[acyl-carrier protein] <=> trans-Oct-2-enoyl-[acp] + H2O (R04537, EC 4.2.1.59). Catalysed by 3-hydroxyacyl-[acyl-carrier protein] dehydratase / trans-2-decenoyl-[acyl-carrier protein] isomerase: BJB15x_000120; 3-hydroxyacyl-[acyl-carrier-protein] dehydratase: BJB15x_007290.
12. trans-Oct-2-enoyl-[acp] => Octanoyl-[acp]. Octanoyl-[acp] + NAD+ <=> trans-Oct-2-enoyl-[acp] + NADH + H+ (R04958, EC 1.3.1.9). Catalysed by enoyl-[acyl-carrier protein] reductase I: BJB15x_000090, BJB15x_002810. Alternatively: Octanoyl-[acp] + NADP+ <=> trans-Oct-2-enoyl-[acp] + NADPH + H+ (R04959, EC 1.3.1.10). Catalysed by enoyl-[acyl-carrier protein] reductase I: BJB15x_000090, BJB15x_002810.
13. Octanoyl-[acp] + Malonyl-[acyl-carrier protein] => 3-Oxodecanoyl-[acp]. Octanoyl-[acp] + Malonyl-[acyl-carrier protein] <=> 3-Oxodecanoyl-[acp] + CO2 + Acyl-carrier protein (R04960, EC 2.3.1.179, 2.3.1.41). Catalysed by 3-oxoacyl-[acyl-carrier-protein] synthase I: BJB15x_000110; 3-oxoacyl-[acyl-carrier-protein] synthase II: BJB15x_003990, BJB15x_006910, BJB15x_006920.
14. 3-Oxodecanoyl-[acp] => (3R)-3-Hydroxydecanoyl-[acyl-carrier protein]. (3R)-3-Hydroxydecanoyl-[acyl-carrier protein] + NADP+ <=> 3-Oxodecanoyl-[acp] + NADPH (R04534, EC 1.1.1.100). Catalysed by 3-oxoacyl-[acyl-carrier protein] reductase: BJB15x_003970.
15. (3R)-3-Hydroxydecanoyl-[acyl-carrier protein] => trans-Dec-2-enoyl-[acp]. (3R)-3-Hydroxydecanoyl-[acyl-carrier protein] <=> trans-Dec-2-enoyl-[acp] + H2O (R04535, EC 4.2.1.59). Catalysed by 3-hydroxyacyl-[acyl-carrier protein] dehydratase / trans-2-decenoyl-[acyl-carrier protein] isomerase: BJB15x_000120; 3-hydroxyacyl-[acyl-carrier-protein] dehydratase: BJB15x_007290.
16. trans-Dec-2-enoyl-[acp] => Decanoyl-[acp]. Decanoyl-[acp] + NAD+ <=> trans-Dec-2-enoyl-[acp] + NADH + H+ (R04961, EC 1.3.1.9). Catalysed by enoyl-[acyl-carrier protein] reductase I: BJB15x_000090, BJB15x_002810. Alternatively: Decanoyl-[acp] + NADP+ <=> trans-Dec-2-enoyl-[acp] + NADPH + H+ (R04962, EC 1.3.1.10). Catalysed by enoyl-[acyl-carrier protein] reductase I: BJB15x_000090, BJB15x_002810.
17. Decanoyl-[acp] + Malonyl-[acyl-carrier protein] => 3-Oxododecanoyl-[acp]. Decanoyl-[acp] + Malonyl-[acyl-carrier protein] <=> 3-Oxododecanoyl-[acp] + CO2 + Acyl-carrier protein (R04963, EC 2.3.1.179, 2.3.1.41). Catalysed by 3-oxoacyl-[acyl-carrier-protein] synthase I: BJB15x_000110; 3-oxoacyl-[acyl-carrier-protein] synthase II: BJB15x_003990, BJB15x_006910, BJB15x_006920.
18. 3-Oxododecanoyl-[acp] => (3R)-3-Hydroxydodecanoyl-[acyl-carrier protein]. (3R)-3-Hydroxydodecanoyl-[acyl-carrier protein] + NADP+ <=> 3-Oxododecanoyl-[acp] + NADPH + H+ (R04964, EC 1.1.1.100). Catalysed by 3-oxoacyl-[acyl-carrier protein] reductase: BJB15x_003970.
19. (3R)-3-Hydroxydodecanoyl-[acyl-carrier protein] => trans-Dodec-2-enoyl-[acp]. (3R)-3-Hydroxydodecanoyl-[acyl-carrier protein] <=> trans-Dodec-2-enoyl-[acp] + H2O (R04965, EC 4.2.1.59). Catalysed by 3-hydroxyacyl-[acyl-carrier protein] dehydratase / trans-2-decenoyl-[acyl-carrier protein] isomerase: BJB15x_000120; 3-hydroxyacyl-[acyl-carrier-protein] dehydratase: BJB15x_007290.
20. trans-Dodec-2-enoyl-[acp] => Dodecanoyl-[acyl-carrier protein]. Dodecanoyl-[acyl-carrier protein] + NAD+ <=> trans-Dodec-2-enoyl-[acp] + NADH + H+ (R04724, EC 1.3.1.9). Catalysed by enoyl-[acyl-carrier protein] reductase I: BJB15x_000090, BJB15x_002810. Alternatively: Dodecanoyl-[acyl-carrier protein] + NADP+ <=> trans-Dodec-2-enoyl-[acp] + NADPH + H+ (R04725, EC 1.3.1.10). Catalysed by enoyl-[acyl-carrier protein] reductase I: BJB15x_000090, BJB15x_002810.
21. Dodecanoyl-[acyl-carrier protein] + Malonyl-[acyl-carrier protein] => 3-Oxotetradecanoyl-[acp]. Dodecanoyl-[acyl-carrier protein] + Malonyl-[acyl-carrier protein] <=> 3-Oxotetradecanoyl-[acp] + CO2 + Acyl-carrier protein (R04726, EC 2.3.1.179, 2.3.1.41). Catalysed by 3-oxoacyl-[acyl-carrier-protein] synthase I: BJB15x_000110; 3-oxoacyl-[acyl-carrier-protein] synthase II: BJB15x_003990, BJB15x_006910, BJB15x_006920.
22. 3-Oxotetradecanoyl-[acp] => (3R)-3-Hydroxytetradecanoyl-[acyl-carrier protein]. (3R)-3-Hydroxytetradecanoyl-[acyl-carrier protein] + NADP+ <=> 3-Oxotetradecanoyl-[acp] + NADPH + H+ (R04566, EC 1.1.1.100). Catalysed by 3-oxoacyl-[acyl-carrier protein] reductase: BJB15x_003970.
23. (3R)-3-Hydroxytetradecanoyl-[acyl-carrier protein] => trans-Tetradec-2-enoyl-[acp]. (3R)-3-Hydroxytetradecanoyl-[acyl-carrier protein] <=> trans-Tetradec-2-enoyl-[acp] + H2O (R04568, EC 4.2.1.59). Catalysed by 3-hydroxyacyl-[acyl-carrier protein] dehydratase / trans-2-decenoyl-[acyl-carrier protein] isomerase: BJB15x_000120; 3-hydroxyacyl-[acyl-carrier-protein] dehydratase: BJB15x_007290.
24. trans-Tetradec-2-enoyl-[acp] => Tetradecanoyl-[acp]. Tetradecanoyl-[acp] + NAD+ <=> trans-Tetradec-2-enoyl-[acp] + NADH + H+ (R04966, EC 1.3.1.9). Catalysed by enoyl-[acyl-carrier protein] reductase I: BJB15x_000090, BJB15x_002810. Alternatively: Tetradecanoyl-[acp] + NADP+ <=> trans-Tetradec-2-enoyl-[acp] + NADPH + H+ (R04967, EC 1.3.1.10). Catalysed by enoyl-[acyl-carrier protein] reductase I: BJB15x_000090, BJB15x_002810.
25. Tetradecanoyl-[acp] + Malonyl-[acyl-carrier protein] => 3-Oxohexadecanoyl-[acp]. Tetradecanoyl-[acp] + Malonyl-[acyl-carrier protein] <=> 3-Oxohexadecanoyl-[acp] + CO2 + Acyl-carrier protein (R04968, EC 2.3.1.179, 2.3.1.41). Catalysed by 3-oxoacyl-[acyl-carrier-protein] synthase I: BJB15x_000110; 3-oxoacyl-[acyl-carrier-protein] synthase II: BJB15x_003990, BJB15x_006910, BJB15x_006920.
26. 3-Oxohexadecanoyl-[acp] => (3R)-3-Hydroxypalmitoyl-[acyl-carrier protein]. (3R)-3-Hydroxypalmitoyl-[acyl-carrier protein] + NADP+ <=> 3-Oxohexadecanoyl-[acp] + NADPH + H+ (R04543, EC 1.1.1.100). Catalysed by 3-oxoacyl-[acyl-carrier protein] reductase: BJB15x_003970.
27. (3R)-3-Hydroxypalmitoyl-[acyl-carrier protein] => trans-Hexadec-2-enoyl-[acp]. (3R)-3-Hydroxypalmitoyl-[acyl-carrier protein] <=> trans-Hexadec-2-enoyl-[acp] + H2O (R04544, EC 4.2.1.59). Catalysed by 3-hydroxyacyl-[acyl-carrier protein] dehydratase / trans-2-decenoyl-[acyl-carrier protein] isomerase: BJB15x_000120; 3-hydroxyacyl-[acyl-carrier-protein] dehydratase: BJB15x_007290.
28. trans-Hexadec-2-enoyl-[acp] => Hexadecanoyl-[acp]. Hexadecanoyl-[acp] + NAD+ <=> trans-Hexadec-2-enoyl-[acp] + NADH + H+ (R04969, EC 1.3.1.9). Catalysed by enoyl-[acyl-carrier protein] reductase I: BJB15x_000090, BJB15x_002810. Alternatively: Hexadecanoyl-[acp] + NADP+ <=> trans-Hexadec-2-enoyl-[acp] + NADPH + H+ (R04970, EC 1.3.1.10). Catalysed by enoyl-[acyl-carrier protein] reductase I: BJB15x_000090, BJB15x_002810.

Reaction sequence 2 (genes listed for only part of it):
1. Acetyl-CoA => Malonyl-CoA. ATP + Acetyl-CoA + HCO3- <=> ADP + Orthophosphate + Malonyl-CoA (R00742, EC 6.4.1.2). Catalysed by acetyl-CoA carboxylase, biotin carboxylase subunit: BJB15x_006590; acetyl-CoA carboxylase carboxyl transferase subunit alpha: BJB15x_011990; acetyl-CoA carboxylase carboxyl transferase subunit beta: BJB15x_012580; acetyl-CoA carboxylase biotin carboxyl carrier protein: BJB15x_006610.
2. Malonyl-CoA => Malonyl-[acyl-carrier protein]. Malonyl-CoA + Acyl-carrier protein <=> CoA + Malonyl-[acyl-carrier protein] (R01626, EC 2.3.1.39). Catalysed by [acyl-carrier-protein] S-malonyltransferase: BJB15x_003960.
3. From the substrate of step 1: Acetyl-CoA => Acetyl-[acyl-carrier protein]. Reaction R01624. No gene is listed for this step.
4. Acetyl-[acyl-carrier protein] + Malonyl-[acyl-carrier protein] => Acetoacetyl-[acp]. Reaction R04355 (BJB15x_000110, BJB15x_003990, BJB15x_006910, BJB15x_006920), as in step 1 of reaction sequence 1.
  Alternative to steps 3-4: Acetyl-CoA + Malonyl-[acyl-carrier protein] => Acetoacetyl-[acp]. Acetyl-CoA + Malonyl-[acyl-carrier protein] <=> Acetoacetyl-[acp] + CoA + CO2 (R10707, EC 2.3.1.180). Catalysed by 3-oxoacyl-[acyl-carrier-protein] synthase III: BJB15x_006720.

Further reactions:
  Hexadecanoyl-[acp] => 3-Oxostearoyl-[acp]. Hexadecanoyl-[acp] + Malonyl-[acyl-carrier protein] <=> 3-Oxostearoyl-[acp] + Acyl-carrier protein + CO2 (R07762, EC 2.3.1.179, 2.3.1.41). Catalysed by 3-oxoacyl-[acyl-carrier-protein] synthase I: BJB15x_000110; 3-oxoacyl-[acyl-carrier-protein] synthase II: BJB15x_003990, BJB15x_006910, BJB15x_006920.
  3-Oxostearoyl-[acp] => (3R)-3-Hydroxyoctadecanoyl-[acyl-carrier protein]. 3-Oxostearoyl-[acp] + NADPH + H+ <=> (3R)-3-Hydroxyoctadecanoyl-[acyl-carrier protein] + NADP+ (R07763, EC 1.1.1.100). Catalysed by 3-oxoacyl-[acyl-carrier protein] reductase: BJB15x_003970.
  (3R)-3-Hydroxyoctadecanoyl-[acyl-carrier protein] => (2E)-Octadecenoyl-[acp]. (3R)-3-Hydroxyoctadecanoyl-[acyl-carrier protein] <=> (2E)-Octadecenoyl-[acp] + H2O (R07764, EC 2.3.1.-, 4.2.1.-). Catalysed by 3-hydroxyacyl-[acyl-carrier-protein] dehydratase: BJB15x_007290.
  (2E)-Octadecenoyl-[acp] => Octadecanoyl-[acyl-carrier protein]. (2E)-Octadecenoyl-[acp] + NADH + H+ <=> Octadecanoyl-[acyl-carrier protein] + NAD+ (R07765, EC 1.3.1.9). Catalysed by enoyl-[acyl-carrier protein] reductase I: BJB15x_000090, BJB15x_002810.

Name of this pathway: Fatty acid metabolism - Bartonella sp. JB15
KEGG pathway bart01212
Class: Pathway map

Modules complete in this genome:
  Fatty acid biosynthesis, initiation (M00082)
  Fatty acid biosynthesis, elongation (M00083)
